One subsystem of . (ModelSEED/MicrobiomeNotebooks), a genome-scale metabolic model of Amedibacillus dolichus DSM 3991: 12 reactions and 16 genes.
The model file names no subsystems; reactions are grouped by the subsystem or pathway that their identifiers have in BiGG, VMH, KEGG or MetaCyc, so a group may be only a fragment of its pathway.

1. ATP:L-glutamate 5-phosphotransferase, EC 2.7.2.11
   ATP + L-Glutamate -> ADP + L-Glutamyl 5-phosphate  (cytosol)
   Genes: OAGBLH_02240

2. L-glutamate-5-semialdehyde:NADP+ 5-oxidoreductase (phosphorylating), EC 1.2.1.41
   NADPH + H+ + L-Glutamyl 5-phosphate -> NADP + Phosphate + L-Glutamate5-semialdehyde  (cytosol)
   Genes: OAGBLH_02235

3. L-glutamate 5-semialdehyde dehydratase (spontaneous)
   L-Glutamate5-semialdehyde -> H2O + H+ + 1-Pyrroline-5-carboxylate  (cytosol)

4. L-Proline:NADP+ 5-oxidoreductase, EC 1.5.1.2
   NADP + L-Proline <-> NADPH + 2 H+ + 1-Pyrroline-5-carboxylate  (cytosol)
   Genes: OAGBLH_01780

5. L-Proline:NAD+ 5-oxidoreductase, EC 1.5.1.2
   NAD + L-Proline <-> NADH + 2 H+ + 1-Pyrroline-5-carboxylate  (cytosol)
   Genes: OAGBLH_01780

6. Acetyl-CoA:L-glutamate N-acetyltransferase, EC 2.3.1.1
   Acetyl-CoA + L-Glutamate -> CoA + H+ + N-Acetyl-L-glutamate  (cytosol)
   Genes: OAGBLH_02320 or OAGBLH_02655 or OAGBLH_02840 or OAGBLH_03215 or OAGBLH_03625 or OAGBLH_03950 or OAGBLH_04660 or OAGBLH_07305 or OAGBLH_08470 or OAGBLH_08530 or OAGBLH_08575

7. N2-Acetyl-L-ornithine amidohydrolase, EC 3.5.1.14, 3.5.1.16
   H2O + N-Acetylornithine <-> Acetate + Ornithine  (cytosol)
   Genes: OAGBLH_01250

8. N-acetyl-L-citrulline amidohydrolase, EC 3.5.1.16
   H2O + N-Acetyl-L-citrulline <-> Acetate + Citrulline  (cytosol)
   Genes: OAGBLH_01250

9. 4-Aminobutyraldehyde:NAD+ oxidoreductase, EC 1.2.1.3
   H2O + NADP + 4-Aminobutanal -> NADPH + 2 H+ + GABA  (cytosol)
   Genes: OAGBLH_02280

10. 4-aminobutanal:NAD+ 1-oxidoreductase, EC 1.2.1.-, 1.2.1.19, 1.2.1.3
   H2O + NAD + 4-Aminobutanal -> NADH + 2 H+ + GABA  (cytosol)
   Genes: OAGBLH_02280

11. rxn05129
   Phosphocreatine -> Phosphate + Creatinine  (cytosol)

12. L-Arginine amidinohydrolase, EC 3.5.3.1
   H2O + L-Arginine -> Urea + Ornithine  (cytosol)

Subsystem: Arginine and proline metabolism